Glycerolipid metabolism - Geobacter sp. SVR
KEGG pathway gev00561
Organism: Geobacter sp. SVR (Prokaryotes > Bacteria > Thermodesulfobacteriota > Geobacter)
Genes are placed on KEGG's reference pathway by orthology. The organism may not use every step.
Class: Metabolism > Lipid metabolism

Reactions
1-Acyl-sn-glycerol 3-phosphate => Phosphatidate. Phosphatidate + CoA <=> 1-Acyl-sn-glycerol 3-phosphate + Acyl-CoA (R02241, EC 2.3.1.51). Catalysed by 1-acyl-sn-glycerol-3-phosphate acyltransferase: GSVR_37860, GSVR_42220.
Acyl phosphate + sn-Glycerol 3-phosphate => 1-Acyl-sn-glycerol 3-phosphate. Acyl phosphate + sn-Glycerol 3-phosphate <=> 1-Acyl-sn-glycerol 3-phosphate + Orthophosphate (R12241, EC 2.3.1.275). Catalysed by acyl phosphate:glycerol-3-phosphate acyltransferase: plsY (GSVR_34480).
1,2-Diacyl-sn-glycerol => Phosphatidate. ATP + 1,2-Diacyl-sn-glycerol <=> ADP + Phosphatidate (R02240, EC 2.7.1.107). Catalysed by diacylglycerol kinase (ATP): GSVR_30380.
D-Glycerate => 2-Phospho-D-glycerate. D-Glycerate + ATP <=> 2-Phospho-D-glycerate + ADP (R08572, EC 2.7.1.165). Catalysed by glycerate 2-kinase: glxK (GSVR_08870).
Glycerol <=> D-Glyceraldehyde. Glycerol + NADP+ <=> D-Glyceraldehyde + NADPH + H+ (R01041, EC 1.1.1.2). Catalysed by alcohol dehydrogenase (NADP+): mtd (GSVR_25600).
Acyl-[acyl-carrier protein] => Acyl phosphate. Acyl-[acyl-carrier protein] + Orthophosphate <=> Acyl phosphate + Acyl-carrier protein (R12240, EC 2.3.1.274). Catalysed by phosphate acyltransferase: plsX (GSVR_22350).
